NAD metabolism in Escherichia coli P0298942 7
Subsystem of AGORA2 Escherichia coli P0298942 7, a genome-scale metabolic model of Escherichia coli P0298942 7, version 2.01. It holds 18 reactions and 16 genes.

- L-aspartate + Water + O2 => Hydrogen peroxide + Ammonium + Oxaloacetate in the cytosol. L-aspartate oxidase (EC 1.4.3.16), encoded by ECP02989427_RS13790. MetaNetX MNXR81763.
- L-aspartate + Fumarate => proton + Iminoaspartate + Succinate in the cytosol. L-aspartate oxidase (EC 1.4.3.16), no gene assigned.
- Dihydroxyacetone phosphate + Iminoaspartate => 2 Water + hydrogenphosphate + quinolinate(2-) in the cytosol. quinolinate synthase (EC 4.1.99.-), encoded by 1116144.3.795.peg. MetaNetX MNXR84092.
- 2 proton + 5-Phospho-alpha-D-ribose 1-diphosphate + quinolinate(2-) => Carbon dioxide + Nicotinate D-ribonucleotide + Diphosphate in the cytosol. Nicotinate-Nucleotide Diphosphorylase (Carboxylating) (EC 2.4.2.19), encoded by 1116144.3.100.peg. Rhea 12736; KEGG R03348; MetaNetX MNXR101980.
- ATP + proton + Nicotinate D-ribonucleotide => Deamino-NAD+ + Diphosphate in the cytosol. Nicotinate-Nucleotide Adenylyltransferase (EC 2.7.7.1, 2.7.7.18), encoded by 1116144.3.658_4.peg. Rhea 22863; KEGG R03005; MetaNetX MNXR101978.
- ATP + Deamino-NAD+ + Ammonium => AMP + proton + Nicotinamide adenine dinucleotide + Diphosphate in the cytosol. NAD synthase (nh3) (EC 6.3.1.5, 6.3.5.1), encoded by 1116144.3.1860.peg. Rhea 21191; KEGG R00189; MetaNetX MNXR101897.
- 5,6-Dimethylbenzimidazole + Nicotinate D-ribonucleotide => N1-(5-Phospho-alpha-D-ribosyl)-5,6-dimethylbenzimidazole + proton + Nicotinate in the cytosol. Nicotinate-nucleotide dimethylbenzimidazole phosphoribosyltransferase (EC 2.4.2.21), encoded by ECP02989427_RS10820. MetaNetX MNXR3837.
- proton + Nicotinate + 5-Phospho-alpha-D-ribose 1-diphosphate => Nicotinate D-ribonucleotide + Diphosphate in the cytosol. NAPRTase (EC 2.4.2.11), encoded by ECP02989427_RS05180. MetaNetX MNXR101910.
- Water + Nicotinate D-ribonucleotide => Nicotinate D-ribonucleoside + hydrogenphosphate in the cytosol. Nicotinate D-Ribonucleotide Phosphohydrolase (EC 3.1.3.-, 3.1.3.5), encoded by ECP02989427_RS02420. Rhea 30938; KEGG R03346; MetaNetX MNXR102027.
- proton + Nicotinate + alpha-D-Ribose 1-phosphate <=> Nicotinate D-ribonucleoside + hydrogenphosphate in the cytosol. nucleotide phosphatase (EC 2.4.2.1), encoded by ECP02989427_RS23870. MetaNetX MNXR3856.
- L-aspartate + O2 => Hydrogen peroxide + proton + Iminoaspartate in the cytosol. L-aspartate oxidase (EC 1.4.3.16), encoded by 1116144.3.2731.peg. MetaNetX MNXR81767.
- ATP + Nicotinamide adenine dinucleotide => ADP + proton + Nicotinamide adenine dinucleotide phosphate in the cytosol. NAD Kinase (EC 2.7.1.23), encoded by ECP02989427_RS14010. Rhea 18632; KEGG R00104; MetaNetX MNXR101882.
- dTTP + Nicotinamide adenine dinucleotide => dTDP + proton + Nicotinamide adenine dinucleotide phosphate in the cytosol. NAD kinase (dTTP) (EC 2.7.1.23), encoded by ECP02989427_RS14010. MetaNetX MNXR94325.
- ATP + proton + NMN => Nicotinamide adenine dinucleotide + Diphosphate in the cytosol. nicotinamide-nucleotide adenylyltransferase (EC 2.7.7.1, 2.7.7.18), encoded by ECP02989427_RS23900. Rhea 21363; KEGG R00137; MetaNetX MNXR95841.
- ADP + proton + NMN => ATP + N-Ribosylnicotinamide in the cytosol. NMN phosphatase (EC 3.1.3.2), encoded by ECP02989427_RS23900. MetaNetX MNXR4644.
- hydrogenphosphate + N-Ribosylnicotinamide <=> proton + Nicotinamide + alpha-D-Ribose 1-phosphate in the cytosol. Purine-Nucleoside Phosphorylase (EC 2.4.2.-, 2.4.2.1), encoded by ECP02989427_RS23870. KEGG R02294; MetaNetX MNXR103048.
- Water + Nicotinamide => Nicotinate + Ammonium in the cytosol. nicotinamidase (EC 3.5.1.19), encoded by ECP02989427_RS09580. MetaNetX MNXR83458.
- Nicotinamide adenine dinucleotide + Nicotinamide adenine dinucleotide phosphate - reduced <=> Nicotinamide adenine dinucleotide - reduced + Nicotinamide adenine dinucleotide phosphate in the cytosol. NAD(P) transhydrogenase (B-specific) (EC 1.6.1.1), encoded by ECP02989427_RS21240 or ECP02989427_RS08705 or ECP02989427_RS08700. MetaNetX MNXR3771.

Genes: ECP02989427_RS13790, 1116144.3.2731.peg, ECP02989427_RS14010, 1116144.3.1860.peg, ECP02989427_RS05180, ECP02989427_RS23900, ECP02989427_RS09580, 1116144.3.658_4.peg, ECP02989427_RS10820, 1116144.3.100.peg, ECP02989427_RS23870, ECP02989427_RS02420, 1116144.3.795.peg, ECP02989427_RS21240, ECP02989427_RS08705, ECP02989427_RS08700